Plant polysaccharide degradation in Escherichia coli DEC10D
Subsystem of AGORA2 Escherichia coli DEC10D, a genome-scale metabolic model of Escherichia coli DEC10D, version 2.01. It holds 6 reactions and 10 genes.

- Apigenin 7-O-beta-D-glucoside + UDP-apiose <-> Apigenin 7-O-[beta-D-apiosyl-(1->2)-beta-D-glucoside] + H+ + UDP in the cytosol. UDP-apiose:apigenin 7-O-beta-D-glucoside 2-O-beta-D-apiofuranosyltransferase, encoded by BE96_RS02265.
- L-arabinose + ATP <-> ADP + beta-L-Arabinose 1-phosphate in the cytosol. ATP:L-arabinose 1-phosphotransferase, encoded by WP_000144123.1 or BE96_RS22430.
- H2O + Melibiose -> D-Galactose + D-glucose in the cytosol. a-galactosidase (melibiose) (EC 3.2.1.22), encoded by BE96_RS25425. MetaNetX MNXR93706.
- H2O + Stachyose <-> D-Galactose + Raffinose in the cytosol. a-galactosidase (stachyose) (EC 3.2.1.22), encoded by BE96_RS25425. MetaNetX MNXR35877.
- H2O + Raffinose -> D-Galactose + Sucrose in the cytosol. Raffinose galactohydrolase (EC 3.2.1.22), encoded by BE96_RS25425. MetaNetX MNXR32322.
- H2O + Sucrose -> D-Fructose + D-glucose in the cytosol. sucrose hydrolyzing enzyme (EC 3.2.1.26), encoded by BE96_RS04125 or BE96_RS12340 or WP_001428164.1 or BE96_RS12345 or WP_000648966.1 or WP_001342232.1. MetaNetX MNXR93687.